AGORA2 Lactobacillus reuteri CF48 3A: Vitamin B12 metabolism
Organism: Lactobacillus reuteri CF48 3A
32 reactions and 31 genes.
Reactions are grouped by the subsystem they have in other AGORA2 strains.

1. Cobinamide adenyltransferase (CBIAT), EC 2.5.1.17
   ATP + Cobinamide + H+ <=> Adenosyl cobinamide + triphosphate(5-)  (cytoplasm)
   Genes: (525341.3.peg.44 and 525341.3.peg.45) or 525341.3.peg.56
   MetaNetX MNXR81868

2. Adenosyl cobinamide kinase (ADOCBIK), EC 2.7.1.156
   Adenosyl cobinamide + ATP => Adenosyl cobinamide phosphate + ADP + H+  (cytoplasm)
   Genes: 525341.3.peg.81
   MetaNetX MNXR81559

3. Adenosyl cobinamide phosphate guanyltransferase (ACBIPGT), EC 2.7.1.156
   Adenosyl cobinamide phosphate + GTP + H+ => Adenosine-GDP-cobinamide + Diphosphate  (cytoplasm)
   Genes: 525341.3.81_35.peg
   MetaNetX MNXR356

4. Adenosylcobalamin 5-phosphate synthase (ADOCBLS), EC 3.1.3.73
   Adenosine-GDP-cobinamide + N1-(alpha-D-ribosyl)-5,6-dimethylbenzimidazole => Adenosylcobalamin + GMP + H+  (cytoplasm)
   Genes: 525341.3.82_37.peg
   MetaNetX MNXR81563

5. cob(I)alamin adenosyltransferase (CBLAT), EC 2.5.1.17
   ATP + Cob(I)alamin + H+ <=> Adenosylcobalamin + triphosphate(5-)  (cytoplasm)
   Genes: (525341.3.peg.44 and 525341.3.peg.45) or 525341.3.peg.56
   MetaNetX MNXR81874

6. Adenosyl cobinamide kinase (GTP) (ADOCBIK2), EC 2.7.1.156
   Adenosyl cobinamide + GTP => Adenosyl cobinamide phosphate + GDP + H+  (cytoplasm)
   Genes: 525341.3.peg.81
   MetaNetX MNXR85460

7. precorrin-3B C17-methyltransferase (CPC3MT), EC 2.1.1.131
   S-Adenosyl-L-methionine + cobalt-precorrin 3 => S-Adenosyl-L-homocysteine + cobalt-precorrin 4  (cytoplasm)
   Genes: 525341.3.65_9.peg or 525341.3.66_9.peg
   MetaNetX MNXR68567

8. precorrin-4 C11-methyltransferase (CPC4MT), EC 2.1.1.133
   S-Adenosyl-L-methionine + cobalt-precorrin 4 => S-Adenosyl-L-homocysteine + cobalt-precorrin 5 + H+  (cytoplasm)
   MetaNetX MNXR68568

9. precorrin-5 C1-methyltransferase (CPC5MT), EC 2.1.1.-
   S-Adenosyl-L-methionine + cobalt-precorrin 5 + H2O => Acetaldehyde + S-Adenosyl-L-homocysteine + cobalt-precorrin 6 + H+  (cytoplasm)
   Genes: 525341.3.peg.61
   MetaNetX MNXR68569

10. precorrin-6A reductase (CPC6R), EC 1.3.1.54
   cobalt-precorrin 6 + H+ + NADPH => cobalt-dihydro-precorrin 6 + NADP+  (cytoplasm)
   Genes: 525341.3.67_15.peg
   MetaNetX MNXR82030

11. precorrin-6Y C5,15-methyltransferase (decarboxylating) (CPC6MT), EC 2.1.1.132
   2 S-Adenosyl-L-methionine + cobalt-dihydro-precorrin 6 => 2 S-Adenosyl-L-homocysteine + CO2 + cobalt-precorrin 8 + H+  (cytoplasm)
   Genes: 525341.3.62_21.peg
   MetaNetX MNXR71639

12. precorrin-8X methylmutase (CPC8MM), EC 5.4.1.2
   cobalt-precorrin 8 <=> Cobyrinate  (cytoplasm)
   Genes: 525341.3.60_24.peg
   MetaNetX MNXR82041

13. Cob(II)yrinate a,c-diamide synthase (glutamine-hydrolysing) (CYRDAS), EC 6.3.1.-
   2 ATP + Cobyrinate + 2 L-glutamine + H2O => 2 ADP + Cob(II)yrinate a,c diamide + 2 L-glutamate + H+ + Diphosphate  (cytoplasm)
   Genes: 525341.3.58_27.peg
   MetaNetX MNXR82083

14. cob(II)yrinic acid a,c-diamide reductase (CYRDAR), EC 1.16.8.1
   2 Cob(II)yrinate a,c diamide + NADH => 2 Cob(I)yrinate a,c diamide + H+ + NAD+  (cytoplasm)
   Genes: 525341.3.peg.58
   MetaNetX MNXR71302

15. cob(I)yrinic acid a,c-diamide adenosyltransferase (CYRDAAT), EC 2.5.1.17
   ATP + Cob(I)yrinate a,c diamide + H+ => Adenosyl cobyrinate diamide + triphosphate(5-)  (cytoplasm)
   Genes: 525341.3.44_31.peg or 525341.3.45_31.peg or 525341.3.56_31.peg
   MetaNetX MNXR82082

16. adenosylcobyric acid synthase (glutamine-hydrolysing) (ADCYRS), EC 6.3.5.10
   Adenosyl cobyrinate diamide + 4 ATP + 4 L-glutamine + 4 H2O => adenosyl-cobyric acid + 4 ADP + 4 L-glutamate + 4 H+ + 4 phosphate  (cytoplasm)
   Genes: 525341.3.1900.peg or 525341.3.75.peg
   MetaNetX MNXR81554

17. adenosylcobinamide-phosphate synthase (ADCPS1), EC 6.3.1.10
   adenosyl-cobyric acid + 1-Aminopropan-2-ol + ATP => Adenosyl cobinamide + ADP + H+ + phosphate  (cytoplasm)
   Genes: 525341.3.81_35.peg
   MetaNetX MNXR81553

18. adenosylcobinamide-phosphate synthase (ADCPS2), EC 6.3.1.10
   adenosyl-cobyric acid + D-1-Aminopropan-2-ol O-phosphate + ATP => Adenosyl cobinamide phosphate + ADP + H+ + phosphate  (cytoplasm)
   Genes: 525341.3.59_33.peg
   MetaNetX MNXR469

19. Precorrin-5 C1-methyltransferase, step 2 (CPC5MT2)
   S-Adenosyl-L-methionine + Cobalt-precorrin-5b => S-Adenosyl-L-homocysteine + cobalt-precorrin 6  (cytoplasm)
   Genes: 525341.3.61_13.peg
   MetaNetX MNXR71638

20. L threonine kinase (LTHRK), EC 2.7.1.177
   ATP + L-threonine => ADP + H+ + L-Threonine O-3-phosphate  (cytoplasm)
   MetaNetX MNXR27465

21. threonine-phosphate decarboxylase (THRPD), EC 4.1.1.81
   H+ + L-Threonine O-3-phosphate => D-1-Aminopropan-2-ol O-phosphate + CO2  (cytoplasm)
   Genes: 525341.3.57.peg
   MetaNetX MNXR5061

22. precorrin-3B C17-methyltransferase (PC17M), EC 2.1.1.131
   S-Adenosyl-L-methionine + Precorrin 3B => S-Adenosyl-L-homocysteine + 3 H+ + Precorrin 4  (cytoplasm)
   Genes: 525341.3.65_9.peg or 525341.3.66_9.peg
   MetaNetX MNXR4114

23. precorrin-4 C11-methyltransferase (PC11M), EC 2.1.1.133
   S-Adenosyl-L-methionine + Precorrin 4 => S-Adenosyl-L-homocysteine + H+ + Precorrin 5  (cytoplasm)
   Genes: 525341.3.64.peg
   MetaNetX MNXR4113

24. precorrin-6A reductase (PC6AR), EC 1.3.1.54
   H+ + NADPH + Precorrin 6A => NADP+ + Precorrin 6B  (cytoplasm)
   Genes: 525341.3.67_15.peg
   MetaNetX MNXR83575

25. precorrin-6Y C5,15-methyltransferase (decarboxylating) (PC6YM), EC 2.1.1.132
   2 S-Adenosyl-L-methionine + Precorrin 6B => 2 S-Adenosyl-L-homocysteine + CO2 + 2 H+ + Precorrin 8  (cytoplasm)
   Genes: 525341.3.63_17.peg
   MetaNetX MNXR82040

26. precorrin-8X methylmutase (PC8XM), EC 5.4.1.2
   H+ + Precorrin 8 => Hydrogenobyrinate  (cytoplasm)
   Genes: 525341.3.60_24.peg
   MetaNetX MNXR83577

27. Hydrogenobyrinate  <=> Hydrogenobyrinate a,c diamide (R05224), EC 6.3.5.9, 6.3.5.11
   2 ATP + 2 L-glutamine + H2O + Hydrogenobyrinate => 2 ADP + 2 L-glutamate + H+ + Hydrogenobyrinate a,c diamide + Diphosphate  (cytoplasm)
   Genes: 525341.3.58_27.peg
   MetaNetX MNXR69835

28. alpha-ribazole 5-phosphate phosphatase (RZ5PP), EC 3.1.3.-
   N1-(5-Phospho-alpha-D-ribosyl)-5,6-dimethylbenzimidazole + H2O => phosphate + N1-(alpha-D-ribosyl)-5,6-dimethylbenzimidazole  (cytoplasm)
   Genes: 525341.3.peg.51 or 525341.3.peg.83
   MetaNetX MNXR4671

29. uroporphyrinogen methyltransferase (UPP3MT), EC 2.1.1.107
   2 S-Adenosyl-L-methionine + Uroporphyrinogen III => 2 S-Adenosyl-L-homocysteine + dihydrosirohydrochlorin + H+  (cytoplasm)
   Genes: 525341.3.peg.68
   MetaNetX MNXR5286

30. precorrin-2 C20-methyltransferase (PC20M), EC 2.1.1.130
   S-Adenosyl-L-methionine + dihydrosirohydrochlorin => S-Adenosyl-L-homocysteine + H+ + Precorrin 3 A  (cytoplasm)
   Genes: 525341.3.70.peg
   MetaNetX MNXR4115

31. sirohydrochlorin dehydrogenase (NAD) (SHCHD2), EC 1.3.1.76, 2.1.1.107
   dihydrosirohydrochlorin + NAD+ => H+ + NADH + sirohydrochlorin  (cytoplasm)
   Genes: 525341.3.68_2.peg or 525341.3.76_1.peg
   MetaNetX MNXR69898

32. sirohydrochlorin cobaltochelatase, irreversible (SHCHCC2), EC 4.99.1.3
   Co2+ + sirohydrochlorin => cobalt-precorrin 2 + H+  (cytoplasm)
   Genes: 525341.3.69_3.peg
   MetaNetX MNXR85382